Phenylpropanoid biosynthesis in Mycobacterium tuberculosis H37Rv
Subsystem of Path2Models BMID000000140663, a genome-scale metabolic model of Mycobacterium tuberculosis H37Rv. It holds 4 reactions and 2 genes.
The model assigns no subsystems; reactions are grouped by the KEGG pathway of their KEGG reaction, so a group may be only a fragment of its pathway. Arrows are two-way because the pipeline did not curate directions.

reaction | equation | compartment | EC | gene rule | PMID
MNXR15520_i: Donor:hydrogen-peroxide oxidoreductase | 4-hydroxycinnamyl alcohol <=> p-hydroxyphenyl lignin | intracellular | 1.11.1.21, 1.11.1.7 | katG [Rv1908c] | -
MNXR15083_i: Donor:hydrogen-peroxide oxidoreductase | coniferol <=> guaiacyl lignin | intracellular | 1.11.1.21, 1.11.1.7 | katG [Rv1908c] | -
MNXR35951_i: Donor:hydrogen-peroxide oxidoreductase | sinapyl alcohol <=> syringal lignin | intracellular | 1.11.1.21, 1.11.1.7 | katG [Rv1908c] | -
MNXR942_i: beta-D-Glucosyl-2-coumarinate glucohydrolase | H2O + cis-beta-D-glucosyl-2-hydroxycinnamate <=> cis-2-coumarate + D-glucopyranose | intracellular | 3.2.1.21 | bglS [Rv0186] | -

Genes: katG, bglS